One subsystem of AGORA2 Clostridium sp Marseille P2538, a genome-scale metabolic model of Clostridium sp Marseille P2538, version 2.01: 6 reactions and 9 genes.

reaction | equation | compartment | EC | gene rule | PMID
Formate Dehydrogenase | Formate + NAD+ -> CO2 + NADH | cytosol | 1.2.1.2 | BN6689_RS03440 | -
Glyoxylate Oxidase | glyoxylate + H2O + NAD+ -> 2 H+ + NADH + oxalate(2-) | cytosol | - | BN6689_RS14310 | -
Phosphoglycolate Phosphatase | 2-phosphonatoglycolate(3-) + H2O -> glycolate + phosphate | cytosol | 3.1.3.18 | BN6689_RS13870 or BN6689_RS11995 | -
L(+)-tartrate dehydratase | L-tartrate -> H2O + Oxaloacetate | cytosol | 4.2.1.32 | BN6689_RS00380 or BN6689_RS00375 | -
tartronate semialdehyde reductase irreversible | 2-Hydroxy-3-oxopropanoate + H+ + NADH -> D-glycerate + NAD+ | cytosol | - | BN6689_RS10635 or BN6689_RS10140 or BN6689_RS05010 | -
tartronate semialdehyde reductase, NADP | 2-Hydroxy-3-oxopropanoate + H+ + NADPH <-> D-glycerate + NADP+ | cytosol | 1.1.1.60 | BN6689_RS05010 or BN6689_RS10635 or BN6689_RS10140 | -

Genes: BN6689_RS03440, BN6689_RS14310, BN6689_RS13870, BN6689_RS11995, BN6689_RS00380, BN6689_RS00375, BN6689_RS10635, BN6689_RS10140, BN6689_RS05010

Subsystem: Glyoxylate and dicarboxylate metabolism